Path2Models BMID000000142268: Butanoate metabolism
Organism: Thermogladius cellulolyticus (strain 1633)
6 reactions and 13 genes.
The model assigns no subsystems; reactions are grouped by the KEGG pathway of their KEGG reaction, so a group may be only a fragment of its pathway. Arrows are two-way because the pipeline did not curate directions.

1. acetyl-CoA:acetoacetyl-CoA C-acetyltransferase (thioester-hydrolysing, carboxymethyl-forming), EC 2.3.3.10, 4.1.3.5
   H(+) + CoA + (3S)-3-hydroxy-3-methylglutaryl-CoA(5-) <=> acetoacetyl-CoA(4-) + H2O + acetyl-CoA(4-)  (intracellular)
   Genes: TCELL_RS05950 [TCELL_1160]

2. Acetyl-CoA:acetyl-CoA C-acetyltransferase, EC 2.3.1.16, 2.3.1.9
   CoA + acetoacetyl-CoA(4-) <=> 2 acetyl-CoA(4-)  (intracellular)
   Genes: TCELL_RS04845 [TCELL_0934]

3. pyruvate:ferredoxin 2-oxidoreductase (CoA-acetylating), EC 1.2.7.-, 1.2.7.1
   H(+) + CO(2) + reduced ferredoxin + acetyl-CoA(4-) <=> CoA + oxidized ferredoxin + pyruvate  (intracellular)
   Genes: TCELL_RS01595 [TCELL_0307] or TCELL_RS01600 [TCELL_0308] or TCELL_RS01605 [TCELL_0309] or TCELL_RS01610 [TCELL_0310] or TCELL_RS06320 [TCELL_1234] or TCELL_RS06325 [TCELL_1235] or TCELL_RS06330 [TCELL_1236] or TCELL_RS06335 [TCELL_1237] or lpdA [TCELL_0806]

4. 4-aminobutyrate transaminase (pyruvate dependent), EC 2.6.1.-, 2.6.1.96
   4-oxobutanoate + L-alanine zwitterion <=> 4-aminobutanoate + pyruvate  (intracellular)
   Genes: TCELL_RS04970 [TCELL_0957] or TCELL_RS06630 [TCELL_1295]

5. 4-aminobutanoate:2-oxoglutarate aminotransferase, EC 2.6.1.19
   4-oxobutanoate + L-glutamate <=> 4-aminobutanoate + 2-oxoglutarate  (intracellular)
   Genes: TCELL_RS04970 [TCELL_0957] or TCELL_RS06630 [TCELL_1295]

6. Acetyl-CoA:formate C-acetyltransferase, EC 1.97.1.4, 2.3.1.54
   CoA + pyruvate <=> acetyl-CoA(4-) + formate  (intracellular)
   Genes: TCELL_RS01595 [TCELL_0307] or TCELL_RS01600 [TCELL_0308] or TCELL_RS01605 [TCELL_0309] or TCELL_RS01610 [TCELL_0310] or lpdA [TCELL_0806] or TCELL_RS06320 [TCELL_1234] or TCELL_RS06325 [TCELL_1235] or TCELL_RS06330 [TCELL_1236] or TCELL_RS06335 [TCELL_1237]